1343071.3 (emmamglass/ProbioticsAndWomensHealth): Taurine and hypotaurine metabolism
Organism: Acinetobacter nosocomialis M2
4 reactions and 7 genes.
The model file names no subsystems; reactions are grouped by the subsystem or pathway that their identifiers have in BiGG, VMH, KEGG or MetaCyc, so a group may be only a fragment of its pathway.
Identifiers like abad:ABD1_14450 are KEGG genes, often of other species, which seem to stand in for this genome's matching genes.

reaction | equation | compartment | EC | gene rule | PMID
Taurine, 2-oxoglutarate:O2 oxidoreductase (sulfite-forming) | Taurine + O2 + 2-Oxoglutarate => Aminoacetaldehyde + CO2 + Succinate + Sulfite | cytosol | 1.14.11.17 | abad:ABD1_14450 or acd:AOLE_09570 or acd:AOLE_06095 | -
Acetate Kinase (Ec:2.7.2.1) | ATP + Acetate <=> Acetylphosphate + ADP | cytosol | 2.7.2.1, 2.7.2.15 | achr:C2U31_11105 or abb:ABBFA_03025 | -
Acetyl-Coa:Phosphate Acetyltransferase | Phosphate + Acetyl-CoA <=> CoA + Acetylphosphate | cytosol | 2.3.1.8 | ano:RR32_15630 | -
(5-L-Glutamyl)-Peptide:Taurine 5-Glutamyltransferase | (5-L-Glutamyl)-peptide + Taurine <=> 5-Glutamyl-taurine + Peptide | cytosol | 2.3.2.2 | abab:BJAB0715_00896 | -

Genes: abad:ABD1_14450, acd:AOLE_09570, acd:AOLE_06095, achr:C2U31_11105, abb:ABBFA_03025, ano:RR32_15630, abab:BJAB0715_00896